One subsystem of Lactobacillus fermentum strain UCO-979C (Tjmoutinho/Lactobacillus), a genome-scale metabolic model of Limosilactobacillus fermentum: 9 reactions and 9 genes.
The model file names no subsystems; reactions are grouped by the subsystem or pathway that their identifiers have in BiGG, VMH, KEGG or MetaCyc, so a group may be only a fragment of its pathway.

1. ATP:(R)-mevalonate 5-phosphotransferase, EC 2.7.1.36
   ATP + Mevalonic acid <=> ADP + H+ + 5-phosphomevalonate  (cytosol)
   Genes: 1613__SBML_DOT#SBML_DOT__peg_._1688 or 1613__SBML_DOT#SBML_DOT__peg_._1080

2. ATP:(R)-5-phosphomevalonate phosphotransferase, EC 2.7.4.2
   ATP + H+ + 5-phosphomevalonate <=> ADP + 5-diphosphomevalonate  (cytosol)
   Genes: 1613__SBML_DOT#SBML_DOT__peg_._1686

3. ATP:(R)-5-diphosphomevalonate carboxy-lyase (adding ATP; isopentenyl-diphosphate-forming), EC 4.1.1.33
   ATP + 5-diphosphomevalonate => ADP + Phosphate + CO2 + Isopentenyldiphosphate  (cytosol)
   Genes: 1613__SBML_DOT#SBML_DOT__peg_._1687

4. Isopentenyl-diphosphate delta3-delta2-isomerase, EC 5.3.3.2
   Isopentenyldiphosphate <=> DMAPP  (cytosol)
   Genes: 1613__SBML_DOT#SBML_DOT__peg_._1685

5. Dimethylallyl-diphosphate:isopentenyl-diphosphate, EC 2.5.1.1
   Isopentenyldiphosphate + DMAPP => PPi + H+ + Geranyldiphosphate  (cytosol)
   Genes: 1613__SBML_DOT#SBML_DOT__peg_._129 or 1613__SBML_DOT#SBML_DOT__peg_._130

6. Geranyl-diphosphate:isopentenyl-diphosphate geranyltrans-transferase, EC 2.5.1.10
   Isopentenyldiphosphate + Geranyldiphosphate => PPi + H+ + Farnesyldiphosphate  (cytosol)
   Genes: (1613__SBML_DOT#SBML_DOT__peg_._129 or 1613__SBML_DOT#SBML_DOT__peg_._130) or (1613__SBML_DOT#SBML_DOT__peg_._129 or 1613__SBML_DOT#SBML_DOT__peg_._130)

7. Undecaprenyl diphosphate synthase, EC 2.5.1.31
   8 Isopentenyldiphosphate + Farnesyldiphosphate <=> 8 PPi + 8 H+ + Bactoprenyl diphosphate  (cytosol)
   Genes: 1613__SBML_DOT#SBML_DOT__peg_._601

8. (2E,6E)-farnesyl-diphosphate:isopentenyl-diphosphate farnesyltranstransferase (adding 3 isopentenyl units), EC 2.5.1.83
   3 Isopentenyldiphosphate + Farnesyldiphosphate => 3 PPi + 3 H+ + all-trans-Hexaprenyl diphosphate  (cytosol)

9. (R)-Mevalonate:NAD+ oxidoreductase (CoA-acetylating), EC 1.1.1.88
   2 NAD + CoA + Mevalonic acid <=> 2 NADH + 2 H+ + HMG-CoA  (cytosol)
   Genes: 1613__SBML_DOT#SBML_DOT__peg_._282

Subsystem: Terpenoid backbone biosynthesis